One subsystem of Path2Models BMID000000141608, a genome-scale metabolic model of Desulfovibrio magneticus (strain ATCC 700980 / DSM 13731 / RS-1): 7 reactions and 5 genes.
The model assigns no subsystems; reactions are grouped by the KEGG pathway of their KEGG reaction, so a group may be only a fragment of its pathway. Arrows are two-way because the pipeline did not curate directions.

- 2 H(+) + 2 hydrogen peroxide + 2 superoxide + Cinnavalininate <=> 2 3-hydroxyanthranilate + 4 dioxygen in the intracellular. R02670 (EC 1.11.1.21, 1.11.1.6), encoded by DMR_34220. KEGG R02670.
- H(+) + 3-(indol-3-yl)pyruvate <=> CO(2) + indole-3-acetaldehyde in the intracellular. 3-(indol-3-yl)pyruvate carboxy-lyase [(2-indol-3-yl)acetaldehyde-forming] (EC 4.1.1.43, 4.1.1.74), encoded by DMR_26260 or MetaCyc_GHJL_2655_MONOMER. KEGG R01974.
- H2O + N-formylanthranilate <=> H(+) + anthranilate + formate in the intracellular. N-Formylanthranilate amidohydrolase (EC 3.5.1.9), encoded by DMR_21530. KEGG R00988.
- H(+) + L-kynurenine zwitterion + formate <=> N-formyl-L-kynurenine zwitterion + H2O in the intracellular. N-Formyl-L-kynurenine amidohydrolase (EC 3.5.1.9), encoded by DMR_21530. KEGG R01959.
- H2O + 5-hydroxy-N-formylkynurenine <=> H(+) + 5-hydroxy-L-kynurenine + formate in the intracellular. Aryl-formylamine amidohydrolase (EC 3.5.1.9), encoded by DMR_21530. KEGG R04911.
- H2O + crotonoyl-CoA(4-) <=> (S)-3-hydroxybutanoyl-CoA(4-) in the intracellular. (S)-3-Hydroxybutanoyl-CoA hydro-lyase (EC 4.2.1.-, 4.2.1.116, 4.2.1.17, 4.2.1.55), encoded by MetaCyc_GHJL_1190_MONOMER. KEGG R03026.
- H2O + quinolinate(2-) <=> cis,cis-2-amino-3-(3-oxoprop-1-enyl)but-2-enedioate in the intracellular. R04293, no gene assigned. KEGG R04293.

Subsystem: Tryptophan metabolism